A KEGG organism pathway
Organism: Cereibacter sphaeroides ATCC 17029 (Prokaryotes > Bacteria > Alphaproteobacteria > Cereibacter)
The steps and any description are KEGG's general ones. This genome's genes are matched to them by orthology.

Genes:
Rsph17029_2879: DNA mismatch repair protein MutS [K03555]
Rsph17029_2758: DNA mismatch repair protein MutL [K03572]
Rsph17029_0766: ATP-dependent DNA helicase, Rep family [K03657; EC 5.6.2.4]
Rsph17029_3206: Superfamily I DNA and RNA helicases-like protein [K03657; EC 5.6.2.4]
Rsph17029_0494: Exodeoxyribonuclease VII large subunit [K03601; EC 3.1.11.6]
Rsph17029_2797: Exodeoxyribonuclease VII small subunit [K03602; EC 3.1.11.6]
Rsph17029_2059: single-stranded-DNA-specific exonuclease RecJ [K07462; EC 3.1.-.-]
Rsph17029_0439: single-strand binding protein [K03111]
Rsph17029_3236: DNA polymerase III, alpha subunit [K02337; EC 2.7.7.7]
Rsph17029_0012: DNA polymerase III, beta subunit [K02338; EC 2.7.7.7]
Rsph17029_2365: DNA polymerase III, subunits gamma and tau [K02343; EC 2.7.7.7]
Rsph17029_2496: DNA polymerase III, delta subunit [K02340; EC 2.7.7.7]
Rsph17029_2328: DNA polymerase III, delta prime subunit [K02341; EC 2.7.7.7]
Rsph17029_2897: DNA polymerase III, epsilon subunit [K02342; EC 2.7.7.7]
Rsph17029_2225: DNA polymerase III, epsilon subunit [K02342; EC 2.7.7.7]
Rsph17029_1542: DNA polymerase III chi subunit, HolC [K02339; EC 2.7.7.7]
Rsph17029_1280: DNA ligase, NAD-dependent [K01972; EC 6.5.1.2]
Rsph17029_3376: D12 class N6 adenine-specific DNA methyltransferase [K06223; EC 2.1.1.72]
Rsph17029_3004: D12 class N6 adenine-specific DNA methyltransferase [K06223; EC 2.1.1.72]

This pathway is Mismatch repair - Cereibacter sphaeroides ATCC 17029.
KEGG pathway rsh03430
Class: Genetic Information Processing > Replication and repair
